Cardiolipin Biosynthesis CL(13:0/i-13:0/16:0/i-16:0) (SMP0271438)

Organism: Mus musculus
Category: Metabolite Pathway / Metabolic

Summary:
Cardiolipin (CL) is an important component of the inner mitochondrial membrane where it constitutes about 20% of the total lipid composition. It is essential for the optimal function of numerous enzymes that are involved in mitochondrial energy metabolism (Wikipedia). Cardiolipin biosynthesis occurs mainly in the mitochondria, but there also exists an alternative synthesis route for CDP-diacylglycerol that takes place in the endoplasmic reticulum. This second route may supplement this pathway. All membrane-localized enzymes are coloured dark green in the image. First, dihydroxyacetone phosphate (or glycerone phosphate) from glycolysis is used by the cytosolic enzyme glycerol-3-phosphate dehydrogenase [NAD(+)] to synthesize sn-glycerol 3-phosphate. Second, the mitochondrial outer membrane enzyme glycerol-3-phosphate acyltransferase esterifies an acyl-group to the sn-1 position of sn-glycerol 3-phosphate to form 1-acyl-sn-glycerol 3-phosphate (lysophosphatidic acid or LPA). Third, the enzyme 1-acyl-sn-glycerol-3-phosphate acyltransferase converts LPA into phosphatidic acid (PA or 1,2-diacyl-sn-glycerol 3-phosphate) by esterifying an acyl-group to the sn-2 position of the glycerol backbone. PA is then transferred to the inner mitochondrial membrane to continue cardiolipin synthesis. Fourth, magnesium-dependent phosphatidate cytidylyltransferase catalyzes the conversion of PA into CDP-diacylglycerol. Fifth, CDP-diacylglycerol--glycerol-3-phosphate 3-phosphatidyltransferase synthesizes phosphatidylglycerophosphate (PGP). Sixth, phosphatidylglycerophosphatase and protein-tyrosine phosphatase dephosphorylates PGP to form phosphatidylglycerol (PG). Last, cardiolipin synthase catalyzes the synthesis of cardiolipin by transferring a phosphatidyl group from a second CDP-diacylglycerol to PG. It requires a divalent metal cation cofactor.

References:
PMID 3027100, PMID 3755721, PMID 3015943, PMID 1721057, PMID 16682971, PMID 16141072